A KEGG organism pathway
Organism: Mesorhizobium sp. AR10 (Prokaryotes > Bacteria > Alphaproteobacteria > Mesorhizobium)
Derived from the reference map by orthology, which does not show that the pathway is active here.
Only part of this genome's gene assignments is listed here.

[Reaction sequence 1 (genes listed for only part of it)]
1) L-Glutamate => N-Acetyl-L-glutamate. Reaction R00259.
2) N-Acetyl-L-glutamate => N-Acetyl-L-glutamate 5-phosphate. ATP + N-Acetyl-L-glutamate <=> ADP + N-Acetyl-L-glutamate 5-phosphate (R02649, EC 2.7.2.8). Catalysed by acetylglutamate kinase: argB (LHFGNBLO_000867).
3) N-Acetyl-L-glutamate 5-phosphate => N-Acetyl-L-glutamate 5-semialdehyde. N-Acetyl-L-glutamate 5-semialdehyde + Orthophosphate + NADP+ <=> N-Acetyl-L-glutamate 5-phosphate + NADPH + H+ (R03443, EC 1.2.1.38). Catalysed by N-acetyl-gamma-glutamyl-phosphate reductase: argC (LHFGNBLO_004322).
4) N-Acetyl-L-glutamate 5-semialdehyde => N-Acetylornithine. N-Acetylornithine + 2-Oxoglutarate <=> N-Acetyl-L-glutamate 5-semialdehyde + L-Glutamate (R02283, EC 2.6.1.11). Catalysed by acetylornithine/N-succinyldiaminopimelate aminotransferase: LHFGNBLO_000220.
5) N-Acetylornithine => L-Ornithine. N-Acetylornithine + H2O <=> Acetate + L-Ornithine (R00669, EC 3.5.1.16). Catalysed by acetylornithine deacetylase: LHFGNBLO_003557.

[Reaction sequence 2]
1) Carbamoyl phosphate + L-Ornithine => L-Citrulline. Carbamoyl phosphate + L-Ornithine <=> Orthophosphate + L-Citrulline (R01398, EC 2.1.3.3). Catalysed by ornithine carbamoyltransferase: argF (LHFGNBLO_000219).
2) L-Citrulline + L-Aspartate => N-(L-Arginino)succinate. ATP + L-Citrulline + L-Aspartate <=> AMP + Diphosphate + N-(L-Arginino)succinate (R01954, EC 6.3.4.5). Catalysed by argininosuccinate synthase: LHFGNBLO_001104.
3) N-(L-Arginino)succinate => L-Arginine + Fumarate. N-(L-Arginino)succinate <=> Fumarate + L-Arginine (R01086, EC 4.3.2.1). Catalysed by argininosuccinate lyase: argH (LHFGNBLO_001750).

[Reaction sequence 3 (genes listed for only part of it)]
1) Ammonia => L-Glutamine. ATP + L-Glutamate + Ammonia <=> ADP + Orthophosphate + L-Glutamine (R00253, EC 6.3.1.2). Catalysed by glutamine synthetase: LHFGNBLO_002111, glnT (LHFGNBLO_005551).
2) L-Glutamine => Carbamoyl phosphate. 2 ATP + L-Glutamine + HCO3- + H2O <=> 2 ADP + Orthophosphate + L-Glutamate + Carbamoyl phosphate (R00575, EC 6.3.5.5). Catalysed by carbamoyl-phosphate synthase large subunit: carB (LHFGNBLO_002665); carbamoyl-phosphate synthase small subunit: carA (LHFGNBLO_002683).
3) Carbamoyl phosphate => L-Citrulline. Reaction R01398 (argF), as in step 1 of reaction sequence 2.
4) L-Citrulline => N-(L-Arginino)succinate. Reaction R01954 (LHFGNBLO_001104), as in step 2 of reaction sequence 2.
5) N-(L-Arginino)succinate => L-Arginine. Reaction R01086 (argH), as in step 3 of reaction sequence 2.
6) L-Arginine => CO2 + Ammonia. Reaction R13308.

[Further reactions]
  N-Acetyl-L-citrulline => L-Citrulline. N-Acetyl-L-citrulline + H2O <=> Acetate + L-Citrulline (R09107, EC 3.5.1.16). Catalysed by acetylornithine deacetylase: LHFGNBLO_003557.
  L-Arginine => L-Ornithine + Urea. L-Arginine + H2O <=> L-Ornithine + Urea (R00551, EC 3.5.3.1). Catalysed by arginase: LHFGNBLO_000795, rocF (LHFGNBLO_003600).
  L-Glutamine => Ammonia. L-Glutamine + H2O <=> L-Glutamate + Ammonia (R00256, EC 3.5.1.2, 6.3.5.5). Catalysed by carbamoyl-phosphate synthase large subunit: carB; carbamoyl-phosphate synthase small subunit: carA; phosphoribosylformylglycinamidine synthase subunit PurQ / glutaminase: purQ (LHFGNBLO_004229).
  Urea => Ammonia + HCO3-. Urea + 2 H2O <=> HCO3- + 2 Ammonia (R13420, EC 3.5.1.5). Catalysed by urease subunit alpha: ureC (LHFGNBLO_000705).
  2-Oxoglutarate => L-Glutamate. L-Aspartate + 2-Oxoglutarate <=> Oxaloacetate + L-Glutamate (R00355, EC 2.6.1.1). Catalysed by aspartate aminotransferase: LHFGNBLO_006297; aspartate aminotransferase: LHFGNBLO_003930.

Name of this pathway: Arginine biosynthesis - Mesorhizobium sp. AR10
KEGG pathway mesu00220
Class: Metabolism > Amino acid metabolism

[Modules complete in this genome]
  Ornithine biosynthesis, glutamate => ornithine (M00028)
  Arginine biosynthesis, ornithine => arginine (M00844)
